thioredoxin pathway in an organism or community that the file does not name
Subsystem of SRR22360833_bin.12 (ParkinsonLab/Chicken_microbiome), a genome-scale metabolic model of an organism or community that the file does not name. It holds 3 reactions and 2 genes.

1. NADPH:oxidized-thioredoxin oxidoreductase (rxn05289_c0), EC 1.8.1.9, 1.6.4.5
   H+ + NADPH + trdox => NADP + trdrd  (cytosol)
   Genes: k141_162567_1333_440 or k141_66432_1841_939

2. L-cysteine,glutathione:NADP+ oxidoreductase (disulfide-forming) (rxn05910_c0), EC 1.8.1.9, 1.6.4.5
   NADPH + S-Glutathionyl-L-cysteine => NADP + L-Cysteine + GSH  (cytosol)
   Genes: k141_162567_1333_440 or k141_66432_1841_939

3. methaneselenol:NADP+ oxidoreductase (rxn16213_c0), EC 1.8.1.9, 1.6.4.5
   2 H+ + 2 NADPH + Methylselenic acid => 2 H2O + 2 NADP + Methaneselenol  (cytosol)
   Genes: k141_162567_1333_440 or k141_66432_1841_939